857099.9 (emmamglass/PATHGENN): Galactose metabolism
Organism: Streptococcus mutans OMZ175
26 reactions and 27 genes.
The model file names no subsystems; reactions are grouped by the subsystem or pathway that their identifiers have in BiGG, VMH, KEGG or MetaCyc, so a group may be only a fragment of its pathway.
Identifiers like smu:SMU_888 are KEGG genes, often of other species, which seem to stand in for this genome's matching genes.

1. 4-epimerase (rxn38829_c), EC 5.1.3.2
   UDP-glucose ⇌ UDP-galactose  (cytosol)
   Genes: smu:SMU_888 or pya:PYCH_12610 or smj:SMULJ23_1808

2. UDPglucose:alpha-D-galactose-1-phosphate uridylyltransferase (rxn00701_c), EC 2.7.7.12
   D-Galactose 1-phosphate + UDP-glucose ⇌ UDP-galactose + Glucose-1-phosphate  (cytosol)
   Genes: smc:SmuNN2025_1128 or vao:FA707_01720

3. Protein-N(pai)-phosphohistidine:sugar N(pai)-phosphotransferase (rxn06934_c), EC 2.7.1.69
   Dulcose + Protein N-pros-phosphohistidine ⇌ Galactitol 1-phosphate + Protein histidine  (cytosol)
   Genes: sagr:SAIL_5350 or ljo:LJ_0125 or mfun:GXM21_12430

4. Protein-N(pai)-phosphohistidine:sugar N(pai)-phosphotransferase (rxn15459_c), EC 2.7.1.69
   beta-Lactose + Protein N-pros-phosphohistidine ⇌ Lactose-6-phosphate + Protein histidine  (cytosol)
   Genes: smu:SMU_1491 or str:Sterm_3458 or sha:SH0846 or smu:SMU_1492

5. Lactose 6-phosphate 6-phosphogalactohydrolase (rxn02332_c), EC 3.2.1.85
   H2O + Lactose-6-phosphate ⇌ beta-D-Glucose + 6-Phospho-D-galactose  (cytosol)
   Genes: smu:SMU_1490

6. D-Galactose 6-phosphate ketol-isomerase (rxn02318_c), EC 5.3.1.26
   6-Phospho-D-galactose ⇌ D-Tagatose 6-phosphate  (cytosol)
   Genes: smu:SMU_1495 or smu:SMU_1496

7. ATP:D-tagatose-6-phosphate 1-phosphotransferase (rxn33087_c), EC 2.7.1.11, 2.7.1.144, 2.7.1.56
   ATP + D-Tagatose 6-phosphate ⇌ ADP + H+ + D-Tagatose 1,6-biphosphate  (cytosol)
   Genes: smu:SMU_1494 or smu:SMU_1191

8. D-Tagatose 1,6-Bisphosphate D-Glyceraldehyde-3-Phosphate-Lyase (Glycerone-Phosphate-Forming) (rxn00787_c), EC 4.1.2.40
   D-Tagatose 1,6-biphosphate ⇌ Glycerone-phosphate + Glyceraldehyde3-phosphate  (cytosol)
   Genes: sus:Acid_1436 or smj:SMULJ23_0096 or smu:SMU_1493

9. CTP:D-Tagatose 6-phosphate 1-phosphotransferase (rxn32803_c), EC 2.7.1.11
   CTP + D-Tagatose 6-phosphate ⇌ H+ + CDP + D-Tagatose 1,6-biphosphate  (cytosol)
   Genes: smu:SMU_1191

10. ITP:D-Tagatose 6-phosphate 1-phosphotransferase (rxn32571_c), EC 2.7.1.11
   ITP + D-Tagatose 6-phosphate ⇌ H+ + IDP + D-Tagatose 1,6-biphosphate  (cytosol)
   Genes: smu:SMU_1191

11. UTP:D-Tagatose 6-phosphate 1-phosphotransferase (rxn32492_c), EC 2.7.1.11
   UTP + D-Tagatose 6-phosphate ⇌ UDP + H+ + D-Tagatose 1,6-biphosphate  (cytosol)
   Genes: smu:SMU_1191

12. Protein-N(pai)-phosphohistidine:N-Acetyl-D-galactosamine N(pai)-phosphotransferase (rxn15728_c), EC 2.7.1.69
   N-Acetyl-beta-D-galactosamine + Protein N-pros-phosphohistidine ⇌ N-Acetyl-D-galactosamine 6-phosphate + Protein histidine  (cytosol)
   Genes: smc:SmuNN2025_0195

13. Protein-N(Pai)-Phosphohistidine:D-Galactosamine N(Pai)-Phosphotransferase (rxn11879_c), EC 2.7.1.69
   D-Chondrosamine + Protein N-pros-phosphohistidine ⇌ D-Galactosamine 6-phosphate + Protein histidine  (cytosol)
   Genes: smc:SmuNN2025_0195

14. Stachyose Fructohydrolase (rxn33560_c), EC 3.2.1.26
   Stachyose + H2O ⇌ Manninotriose + D-Fructose  (cytosol)
   Genes: smu:SMU_1843

15. Sucrose Alpha-Glucohydrolase (rxn33488_c), EC 3.2.1.10, 3.2.1.20, 3.2.1.26
   H2O + Sucrose ⇌ D-Fructose + ALPHA-D-GLUCOSE  (cytosol)
   Genes: laci:CW733_16145 or smu:SMU_1843 or cbe:Cbei_0735

16. Raffinose Fructohydrolase (rxn31954_c), EC 3.2.1.26
   Melitose + H2O ⇌ Melibiose + D-Fructose  (cytosol)
   Genes: smu:SMU_1843

17. Melibiose Galactohydrolase (rxn15139_c), EC 3.2.1.22
   H2O + Melibiose ⇌ alpha-D-Galactose + ALPHA-D-GLUCOSE  (cytosol)
   Genes: smut:SMUGS5_03905

18. R06070 (rxn38342_c), EC 3.2.1.-, 3.2.1.22
   H2O + Melitose ⇌ Sucrose + alpha-D-Galactose  (cytosol)
   Genes: smut:SMUGS5_03905

19. R03634 (rxn38341_c), EC 3.2.1.22
   H2O + Stachyose ⇌ Melitose + alpha-D-Galactose  (cytosol)
   Genes: smut:SMUGS5_03905

20. Manninotriose Galactohydrolase (rxn34778_c), EC 3.2.1.22
   H2O + Manninotriose ⇌ Galactose + Melibiose  (cytosol)
   Genes: smut:SMUGS5_03905

21. ATP:D-galactose 1-phosphotransferase (rxn34770_c), EC 2.7.1.6
   Galactose + ATP ⇌ ADP + H+ + D-Galactose 1-phosphate  (cytosol)
   Genes: smj:SMULJ23_1127

22. Galactosylglycerol Galactohydrolase (rxn34772_c), EC 3.2.1.22
   Galactosylglycerol + H2O ⇌ Glycerol + Galactose  (cytosol)
   Genes: smut:SMUGS5_03905

23. Melibiitol Galactohydrolase (rxn34777_c), EC 3.2.1.22
   Melibiitol + H2O ⇌ Galactose + Sorbitol  (cytosol)
   Genes: smut:SMUGS5_03905

24. Epimelibiose Galactohydrolase (rxn34769_c), EC 3.2.1.22
   Epimelibiose + H2O ⇌ D-Mannose + Galactose  (cytosol)
   Genes: smut:SMUGS5_03905

25. 3-O-Alpha-D-Galactosyl-1D-Myo-Inositol Galactohydrolase (rxn34779_c), EC 3.2.1.22
   Galactinol + H2O ⇌ Galactose + L-Inositol  (cytosol)
   Genes: smut:SMUGS5_03905

26. Galactan Galactohydrolase (rxn07043_c), EC 3.2.1.145, 3.2.1.23
   H2O → beta D-Galactose  (cytosol)
   Genes: arh:AHiyo8_44430